A KEGG organism pathway
Organism: Chryseobacterium sp. PMSZPI (Prokaryotes > Bacteria > Bacteroidota > Chryseobacterium)
Genes are placed on KEGG's reference pathway by orthology. The organism may not use every step.
Only part of this genome's gene assignments is listed here.

Reaction sequence 1 (genes listed for only part of it):
1. GTP => Formamidopyrimidine nucleoside triphosphate. GTP + H2O <=> Formamidopyrimidine nucleoside triphosphate (R00428, EC 3.5.4.16). Catalysed by GTP cyclohydrolase IA: folE (ACL0VS_11790).
2. Formamidopyrimidine nucleoside triphosphate => 2,5-Diaminopyrimidine nucleoside triphosphate. Formamidopyrimidine nucleoside triphosphate + H2O <=> 2,5-Diaminopyrimidine nucleoside triphosphate + Formate (R05046, EC 3.5.4.16). Catalysed by GTP cyclohydrolase IA: folE.
3. 2,5-Diaminopyrimidine nucleoside triphosphate <=> 2,5-Diamino-6-(5'-triphosphoryl-3',4'-trihydroxy-2'-oxopentyl)-amino-4-oxopyrimidine (R05048, EC 3.5.4.16). Catalysed by GTP cyclohydrolase IA: folE.
4. 2,5-Diamino-6-(5'-triphosphoryl-3',4'-trihydroxy-2'-oxopentyl)-amino-4-oxopyrimidine => 7,8-Dihydroneopterin 3'-triphosphate. 7,8-Dihydroneopterin 3'-triphosphate + H2O <=> 2,5-Diamino-6-(5'-triphosphoryl-3',4'-trihydroxy-2'-oxopentyl)-amino-4-oxopyrimidine (R04639, EC 3.5.4.16). Catalysed by GTP cyclohydrolase IA: folE.
5. 7,8-Dihydroneopterin 3'-triphosphate => Dihydroneopterin phosphate. Reaction R04638.
6. Dihydroneopterin phosphate => 7,8-Dihydroneopterin. Reaction R04621.
- Alternative to steps 5-6: 7,8-Dihydroneopterin 3'-triphosphate => 7,8-Dihydroneopterin. 7,8-Dihydroneopterin 3'-triphosphate + 3 H2O <=> 7,8-Dihydroneopterin + 3 Orthophosphate (R04620, EC 3.1.3.1). Catalysed by alkaline phosphatase: ACL0VS_07080.
7. 7,8-Dihydroneopterin => 6-(Hydroxymethyl)-7,8-dihydropterin. 7,8-Dihydroneopterin <=> Glycolaldehyde + 6-(Hydroxymethyl)-7,8-dihydropterin (R03504, EC 4.1.2.25). Catalysed by 7,8-dihydroneopterin aldolase/epimerase/oxygenase: folB (ACL0VS_05215).
8. 6-(Hydroxymethyl)-7,8-dihydropterin => 6-Hydroxymethyl-7,8-dihydropterin diphosphate. ATP + 6-(Hydroxymethyl)-7,8-dihydropterin <=> AMP + 6-Hydroxymethyl-7,8-dihydropterin diphosphate (R03503, EC 2.7.6.3). Catalysed by 2-amino-4-hydroxy-6-hydroxymethyldihydropteridine diphosphokinase: folK (ACL0VS_05035).
9. From the product of step 7: 6-(Hydroxymethyl)-7,8-dihydropterin => Dihydropteroate. 6-(Hydroxymethyl)-7,8-dihydropterin + 4-Aminobenzoate <=> Dihydropteroate + H2O (R03066, EC 2.5.1.15). Catalysed by dihydropteroate synthase: folP (ACL0VS_15625).
10. From the product of step 8: 6-Hydroxymethyl-7,8-dihydropterin diphosphate => Dihydropteroate. 6-Hydroxymethyl-7,8-dihydropterin diphosphate + 4-Aminobenzoate <=> Diphosphate + Dihydropteroate (R03067, EC 2.5.1.15). Catalysed by dihydropteroate synthase: folP.
11. Dihydropteroate => Dihydrofolate. Reaction R02237.
12. Dihydrofolate <=> Tetrahydrofolate. Reaction R00936 or R00939.

Further reactions:
- GTP => 2,5-Diamino-6-(5-phospho-D-ribosylamino)pyrimidin-4(3H)-one. GTP + 4 H2O <=> Formate + 2,5-Diamino-6-(5-phospho-D-ribosylamino)pyrimidin-4(3H)-one + 2 Orthophosphate (R00425, EC 3.5.4.25). Catalysed by GTP cyclohydrolase II: ribA (ACL0VS_12115); 3,4-dihydroxy 2-butanone 4-phosphate synthase / GTP cyclohydrolase II: ribB (ACL0VS_05070).
- GTP => (8S)-3',8-Cyclo-7,8-dihydroguanosine 5'-triphosphate. GTP + S-Adenosyl-L-methionine + Reduced acceptor <=> (8S)-3',8-Cyclo-7,8-dihydroguanosine 5'-triphosphate + 5'-Deoxyadenosine + L-Methionine + Acceptor (R09394, EC 4.1.99.22). Catalysed by GTP 3',8-cyclase: moaA (ACL0VS_18100).
- (8S)-3',8-Cyclo-7,8-dihydroguanosine 5'-triphosphate => Precursor Z. (8S)-3',8-Cyclo-7,8-dihydroguanosine 5'-triphosphate + H2O <=> Precursor Z + Diphosphate (R11372, EC 4.6.1.17). Catalysed by cyclic pyranopterin monophosphate synthase: moaC (ACL0VS_18090).
- 7,8-Dihydroneopterin => 7,8-Dihydroxanthopterin. 7,8-Dihydroneopterin + Oxygen <=> 7,8-Dihydroxanthopterin + Formate + Glycolaldehyde (R11037, EC 1.13.11.81). Catalysed by 7,8-dihydroneopterin aldolase/epimerase/oxygenase: folB.
- 7,8-Dihydroneopterin <=> 7,8-Dihydromonapterin (R11073, EC 5.1.99.8). Catalysed by 7,8-dihydroneopterin aldolase/epimerase/oxygenase: folB.

Name of this pathway: Folate biosynthesis - Chryseobacterium sp. PMSZPI
KEGG pathway chrr00790
Class: Metabolism > Metabolism of cofactors and vitamins
